Pathway: 2-Oxocarboxylic acid metabolism - Nocardioides renjunii
KEGG pathway nrn01210
Organism: Nocardioides renjunii (Prokaryotes > Bacteria > Actinomycetota > Nocardioides)
Genes are placed on KEGG's reference pathway by orthology. The organism may not use every step.
Only part of this genome's gene assignments is listed here.
Class: Pathway map

[Valine/isoleucine biosynthesis, pyruvate => valine / 2-oxobutanoate => isoleucine (module M00019, complete in this genome)]
1) Pyruvate => (S)-2-Acetolactate. (S)-2-Acetolactate + CO2 <=> 2 Pyruvate (R00226, EC 2.2.1.6). Catalysed by acetolactate synthase I/III small subunit: ilvN (SHK17_14515).
2) (S)-2-Acetolactate <=> 3-Hydroxy-3-methyl-2-oxobutanoic acid (R05071, EC 1.1.1.86). Catalysed by ketol-acid reductoisomerase: ilvC (SHK17_14510).
3) 3-Hydroxy-3-methyl-2-oxobutanoic acid => (R)-2,3-Dihydroxy-3-methylbutanoate. (R)-2,3-Dihydroxy-3-methylbutanoate + NADP+ <=> 3-Hydroxy-3-methyl-2-oxobutanoic acid + NADPH + H+ (R04440, EC 1.1.1.86). Catalysed by ketol-acid reductoisomerase: ilvC.
  Alternative to steps 2-3: (S)-2-Acetolactate => (R)-2,3-Dihydroxy-3-methylbutanoate. (R)-2,3-Dihydroxy-3-methylbutanoate + NADP+ <=> (S)-2-Acetolactate + NADPH + H+ (R04439, EC 1.1.1.86). Catalysed by ketol-acid reductoisomerase: ilvC.
4) (R)-2,3-Dihydroxy-3-methylbutanoate => 3-Methyl-2-oxobutanoic acid. (R)-2,3-Dihydroxy-3-methylbutanoate <=> 3-Methyl-2-oxobutanoic acid + H2O (R04441, EC 4.2.1.9). Catalysed by dihydroxy-acid dehydratase: ilvD (SHK17_14570).
5) 3-Methyl-2-oxobutanoic acid <=> L-Valine. Reaction R01214.
6) New starting compound: 2-Oxobutanoate => (S)-2-Aceto-2-hydroxybutanoate. Pyruvate + 2-Oxobutanoate <=> (S)-2-Aceto-2-hydroxybutanoate + CO2 (R08648, EC 2.2.1.6). Catalysed by acetolactate synthase I/III small subunit: ilvN.
7) (S)-2-Aceto-2-hydroxybutanoate <=> (R)-3-Hydroxy-3-methyl-2-oxopentanoate (R05069, EC 1.1.1.86). Catalysed by ketol-acid reductoisomerase: ilvC.
8) (R)-3-Hydroxy-3-methyl-2-oxopentanoate => (R)-2,3-Dihydroxy-3-methylpentanoate. (R)-2,3-Dihydroxy-3-methylpentanoate + NADP+ <=> (R)-3-Hydroxy-3-methyl-2-oxopentanoate + NADPH + H+ (R05068, EC 1.1.1.86). Catalysed by ketol-acid reductoisomerase: ilvC.
9) (R)-2,3-Dihydroxy-3-methylpentanoate => (S)-3-Methyl-2-oxopentanoic acid. (R)-2,3-Dihydroxy-3-methylpentanoate <=> (S)-3-Methyl-2-oxopentanoic acid + H2O (R05070, EC 4.2.1.9). Catalysed by dihydroxy-acid dehydratase: ilvD.
10) (S)-3-Methyl-2-oxopentanoic acid <=> L-Isoleucine. Reaction R02199.

[Ornithine biosynthesis, glutamate => ornithine (module M00028, complete in this genome)]
1) L-Glutamate => N-Acetyl-L-glutamate. Acetyl-CoA + L-Glutamate <=> CoA + N-Acetyl-L-glutamate (R00259, EC 2.3.1.1). Catalysed by glutamate N-acetyltransferase / amino-acid N-acetyltransferase: argJ (SHK17_11415).
2) N-Acetyl-L-glutamate => N-Acetyl-L-glutamate 5-phosphate. ATP + N-Acetyl-L-glutamate <=> ADP + N-Acetyl-L-glutamate 5-phosphate (R02649, EC 2.7.2.8). Catalysed by acetylglutamate kinase: argB (SHK17_11410).
3) N-Acetyl-L-glutamate 5-phosphate => N-Acetyl-L-glutamate 5-semialdehyde. N-Acetyl-L-glutamate 5-semialdehyde + Orthophosphate + NADP+ <=> N-Acetyl-L-glutamate 5-phosphate + NADPH + H+ (R03443, EC 1.2.1.38). Catalysed by N-acetyl-gamma-glutamyl-phosphate reductase: argC (SHK17_11420).
4) N-Acetyl-L-glutamate 5-semialdehyde => N-Acetylornithine. Reaction R02283.
5) N-Acetylornithine => L-Ornithine. N-Acetylornithine + L-Glutamate <=> L-Ornithine + N-Acetyl-L-glutamate (R02282, EC 2.3.1.35). Catalysed by glutamate N-acetyltransferase / amino-acid N-acetyltransferase: argJ.

[Citrate cycle, first carbon oxidation, oxaloacetate => 2-oxoglutarate (module M00010, complete in this genome)]
1) Oxaloacetate + Acetyl-CoA => Citrate. Citrate + CoA <=> Acetyl-CoA + H2O + Oxaloacetate (R00351, EC 2.3.3.1). Catalysed by citrate synthase: SHK17_17950.
2) Citrate => Isocitrate. Citrate <=> cis-Aconitate + H2O (R01325, EC 4.2.1.3). Catalysed by aconitate hydratase A / 2-methylisocitrate dehydratase: SHK17_09545. Then: Isocitrate <=> cis-Aconitate + H2O (R01900, EC 4.2.1.3). Catalysed by aconitate hydratase A / 2-methylisocitrate dehydratase: SHK17_09545. Alternatively: Citrate <=> Isocitrate (R01324, EC 4.2.1.3). Catalysed by aconitate hydratase A / 2-methylisocitrate dehydratase: SHK17_09545.
3) Isocitrate => 2-Oxoglutarate. Reaction R01899 then R00268 or R00267 or R00709.

[Leucine biosynthesis, 2-oxoisovalerate => 2-oxoisocaproate (module M00432, complete in this genome)]
1) 3-Methyl-2-oxobutanoic acid + Acetyl-CoA => alpha-Isopropylmalate. alpha-Isopropylmalate + CoA <=> Acetyl-CoA + 3-Methyl-2-oxobutanoic acid + H2O (R01213, EC 2.3.3.13). Catalysed by 2-isopropylmalate synthase: leuA (SHK17_07305), cimA (SHK17_14335).
2) alpha-Isopropylmalate => (2R,3S)-3-Isopropylmalate. alpha-Isopropylmalate <=> 2-Isopropylmaleate + H2O (R03968, EC 4.2.1.33). Catalysed by 3-isopropylmalate/(R)-2-methylmalate dehydratase large subunit: leuC (SHK17_14180); 3-isopropylmalate/(R)-2-methylmalate dehydratase small subunit: leuD (SHK17_14175). Then: (2R,3S)-3-Isopropylmalate <=> 2-Isopropylmaleate + H2O (R04001, EC 4.2.1.33). Catalysed by 3-isopropylmalate/(R)-2-methylmalate dehydratase large subunit: leuC; 3-isopropylmalate/(R)-2-methylmalate dehydratase small subunit: leuD.
3) (2R,3S)-3-Isopropylmalate => 4-Methyl-2-oxopentanoate. (2R,3S)-3-Isopropylmalate + NAD+ <=> (2S)-2-Isopropyl-3-oxosuccinate + NADH + H+ (R04426, EC 1.1.1.85). Catalysed by 3-isopropylmalate dehydrogenase: SHK17_14420. Then: 4-Methyl-2-oxopentanoate + CO2 <=> (2S)-2-Isopropyl-3-oxosuccinate (R01652). Non-enzymatic.

[Isoleucine biosynthesis, pyruvate => 2-oxobutanoate (module M00535, partly present)]
1) Pyruvate => (R)-2-Methylmalate. Reaction R07399.
2) (R)-2-Methylmalate => 2-Methylmaleate. (R)-2-Methylmalate <=> 2-Methylmaleate + H2O (R03896, EC 4.2.1.35). Catalysed by 3-isopropylmalate/(R)-2-methylmalate dehydratase large subunit: leuC; 3-isopropylmalate/(R)-2-methylmalate dehydratase small subunit: leuD.
3) 2-Methylmaleate => D-erythro-3-Methylmalate. 2-Methylmaleate + H2O <=> D-erythro-3-Methylmalate (R03898, EC 4.2.1.35). Catalysed by 3-isopropylmalate/(R)-2-methylmalate dehydratase large subunit: leuC; 3-isopropylmalate/(R)-2-methylmalate dehydratase small subunit: leuD.
4) D-erythro-3-Methylmalate => 2-Oxobutanoate. 2-Oxobutanoate + CO2 + NADH + H+ <=> D-erythro-3-Methylmalate + NAD+ (R00994, EC 1.1.1.85). Catalysed by 3-isopropylmalate dehydrogenase: SHK17_14420.

[Further reactions]
  2-Oxoglutarate => Succinyl-CoA. 2-Oxoglutarate + CoA + NAD+ <=> Succinyl-CoA + CO2 + NADH + H+ (R08549, EC 1.2.1.105). Catalysed by dihydrolipoyl dehydrogenase: lpdA (SHK17_05135), lpdA (SHK17_08530).
  2-Oxoadipate => Glutaryl-CoA. 2-Oxoadipate + CoA + NAD+ <=> Glutaryl-CoA + CO2 + NADH + H+ (R01933, EC 1.2.1.-). Catalysed by dihydrolipoyl dehydrogenase: lpdA.
  Pyruvate => Acetyl-CoA. Pyruvate + CoA + NAD+ <=> Acetyl-CoA + CO2 + NADH + H+ (R00209, EC 1.2.1.104). Catalysed by dihydrolipoyl dehydrogenase: lpdA.
  3-Methyl-2-oxobutanoic acid => 2-Methylpropanoyl-CoA. 3-Methyl-2-oxobutanoic acid + CoA + NAD+ <=> 2-Methylpropanoyl-CoA + CO2 + NADH + H+ (R01210, EC 1.2.1.25). Catalysed by 2-oxoisovalerate dehydrogenase E1 component subunit alpha: pdhA (SHK17_19885); 2-oxoisovalerate dehydrogenase E1 component subunit beta: SHK17_19880; dihydrolipoyl dehydrogenase: lpdA; 2-oxoisovalerate dehydrogenase E2 component (dihydrolipoyl transacylase): SHK17_19875.
  (S)-3-Methyl-2-oxopentanoic acid => (S)-2-Methylbutanoyl-CoA. (S)-3-Methyl-2-oxopentanoic acid + CoA + NAD+ <=> (S)-2-Methylbutanoyl-CoA + CO2 + NADH + H+ (R03171, EC 1.2.1.25). Catalysed by 2-oxoisovalerate dehydrogenase E1 component subunit alpha: pdhA; 2-oxoisovalerate dehydrogenase E1 component subunit beta: SHK17_19880; dihydrolipoyl dehydrogenase: lpdA; 2-oxoisovalerate dehydrogenase E2 component (dihydrolipoyl transacylase): SHK17_19875.
  alpha-Isopropylmalate => (2R,3S)-3-Isopropylmalate. (2R,3S)-3-Isopropylmalate <=> alpha-Isopropylmalate (R10170, EC 4.2.1.33). Catalysed by 3-isopropylmalate/(R)-2-methylmalate dehydratase large subunit: leuC; 3-isopropylmalate/(R)-2-methylmalate dehydratase small subunit: leuD.
  (2R,3S)-3-Isopropylmalate => 4-Methyl-2-oxopentanoate. (2R,3S)-3-Isopropylmalate + NAD+ <=> 4-Methyl-2-oxopentanoate + CO2 + NADH + H+ (R10052, EC 1.1.1.85). Catalysed by 3-isopropylmalate dehydrogenase: SHK17_14420.
  4-Methyl-2-oxopentanoate => 3-Methylbutanoyl-CoA. 4-Methyl-2-oxopentanoate + CoA + NAD+ <=> 3-Methylbutanoyl-CoA + CO2 + NADH + H+ (R01651, EC 1.2.1.25). Catalysed by 2-oxoisovalerate dehydrogenase E1 component subunit alpha: pdhA; 2-oxoisovalerate dehydrogenase E1 component subunit beta: SHK17_19880; dihydrolipoyl dehydrogenase: lpdA; 2-oxoisovalerate dehydrogenase E2 component (dihydrolipoyl transacylase): SHK17_19875.
  L-Alanine <=> Pyruvate. L-Alanine + Glyoxylate <=> Pyruvate + Glycine (R00369, EC 2.6.1.44). Catalysed by alanine-glyoxylate transaminase / serine-glyoxylate transaminase / serine-pyruvate transaminase: SHK17_14060.
  2-(2'-Methylthio)ethylmalic acid <=> 3-(2'-Methylthio)ethylmalic acid (R08620, EC 4.2.1.170). Catalysed by 3-isopropylmalate/(R)-2-methylmalate dehydratase large subunit: leuC.
  2-(3'-Methylthio)propylmalic acid <=> 3-(3'-Methylthio)propylmalic acid (R08624, EC 4.2.1.170). Catalysed by 3-isopropylmalate/(R)-2-methylmalate dehydratase large subunit: leuC.
  2-(4'-Methylthio)butylmalic acid <=> 3-(4'-Methylthio)butylmalic acid (R08628, EC 4.2.1.170). Catalysed by 3-isopropylmalate/(R)-2-methylmalate dehydratase large subunit: leuC.
  2-(5'-Methylthio)pentylmalic acid <=> 3-(5'-Methylthio)pentylmalic acid (R08634, EC 4.2.1.170). Catalysed by 3-isopropylmalate/(R)-2-methylmalate dehydratase large subunit: leuC.
  2-(6'-Methylthio)hexylmalic acid <=> 3-(6'-Methylthio)hexylmalic acid (R08641, EC 4.2.1.170). Catalysed by 3-isopropylmalate/(R)-2-methylmalate dehydratase large subunit: leuC.
  2-(7'-Methylthio)heptylmalic acid <=> 3-(7'-Methylthio)heptylmalic acid (R08645, EC 4.2.1.170). Catalysed by 3-isopropylmalate/(R)-2-methylmalate dehydratase large subunit: leuC.

[Modules complete in this genome]
  Valine/isoleucine biosynthesis, pyruvate => valine / 2-oxobutanoate => isoleucine (M00019)
  Ornithine biosynthesis, glutamate => ornithine (M00028)
  Citrate cycle, first carbon oxidation, oxaloacetate => 2-oxoglutarate (M00010)
  Citrate cycle, second carbon oxidation, 2-oxoglutarate => oxaloacetate (M00011)
  Leucine biosynthesis, 2-oxoisovalerate => 2-oxoisocaproate (M00432)
